# Mismatch repair - Escherichia coli O6:K15:H31 536 (UPEC)
KEGG pathway ecp03430
Organism: Escherichia coli O6:K15:H31 536 (UPEC) (Prokaryotes > Bacteria > Enterobacteria > Escherichia)
Genes are placed on KEGG's reference pathway by orthology. The organism may not use every step.
Class: Genetic Information Processing > Replication and repair

DNA mismatch repair (MMR) is a highly conserved biological pathway that plays a key role in maintaining genomic stability. MMR corrects DNA mismatches generated during DNA replication, thereby preventing mutations from becoming permanent in dividing cells. MMR also suppresses homologous recombination and was recently shown to play a role in DNA damage signaling. Defects in MMR are associated with genome-wide instability, predisposition to certain types of cancer including HNPCC, resistance to certain chemotherapeutic agents, and abnormalities in meiosis and sterility in mammalian systems. The Escherichia coli MMR pathway has been extensively studied and is well characterized. In E. coli, the mismatch-activated MutS-MutL-ATP complex licenses MutH to incise the nearest unmethylated GATC sequence. UvrD and an exonuclease generate a gap. This gap is filled by pol III and DNA ligase. The GATC sites are then methylated by Dam. Several human MMR proteins have been identified based on their homology to E. coli MMR proteins. These include human homologs of MutS and MutL. Although E. coli MutS and MutL proteins are homodimers, human MutS and MutL homologs are heterodimers. The role of hemimethylated dGATC sites as a signal for strand discrimination is not conserved from E. coli to human. Human MMR is presumed to be nick-directed in vivo, and is thought to discriminate daughter and template strands using a strand-specific nick.

## Genes
ECP_2711: DNA mismatch repair protein MutS [K03555]
ECP_4415: DNA mismatch repair protein MutL [K03572]
ECP_2844: DNA mismatch repair protein MutH [K03573]
ECP_4007: DNA helicase II [K03657; EC 5.6.2.4]
ECP_2055: exodeoxyribonuclease I [K01141; EC 3.1.11.1]
ECP_2511: exodeoxyribonuclease VII large subunit [K03601; EC 3.1.11.6]
ECP_0481: exodeoxyribonuclease VII small subunit [K03602; EC 3.1.11.6]
ECP_1788: exodeoxyribonuclease X [K10857; EC 3.1.11.-]
ECP_2885: single-stranded-DNA-specific exonuclease RecJ [K07462; EC 3.1.-.-]
ECP_4287: single-strand binding protein [K03111]
ECP_0192: DNA polymerase III alpha subunit [K02337; EC 2.7.7.7]
ECP_3902: DNA polymerase III, beta chain [K02338; EC 2.7.7.7]
ECP_0531: DNA polymerase III subunit tau [K02343; EC 2.7.7.7]
ECP_0670: DNA polymerase III, delta subunit [K02340; EC 2.7.7.7]
ECP_1091: DNA polymerase III, delta' subunit [K02341; EC 2.7.7.7]
ECP_0221: DNA polymerase III, epsilon chain [K02342; EC 2.7.7.7]
ECP_1786: DNA polymerase III, theta subunit [K02345; EC 2.7.7.7]
ECP_4508: DNA polymerase III, chi subunit [K02339; EC 2.7.7.7]
ECP_4755: DNA polymerase III, psi subunit [K02344; EC 2.7.7.7]
ECP_3745: hypothetical DNA ligase-like protein YicF [K01972; EC 6.5.1.2]
ECP_2435: DNA ligase [K01972; EC 6.5.1.2]
ECP_3472: DNA adenine methylase [K06223; EC 2.1.1.72]
